Cardiolipin Biosynthesis CL(18:2(9Z,12Z)/20:2(11Z,14Z)/18:0/16:0) (SMP0217962)

Organism: Homo sapiens
Category: Metabolite Pathway / Metabolic

Description
Cardiolipin (CL) is an important component of the inner mitochondrial membrane where it constitutes about 20% of the total lipid composition. It is essential for the optimal function of numerous enzymes that are involved in mitochondrial energy metabolism (Wikipedia). Cardiolipin biosynthesis occurs mainly in the mitochondria, but there also exists an alternative synthesis route for CDP-diacylglycerol that takes place in the endoplasmic reticulum. This second route may supplement this pathway. All membrane-localized enzymes are coloured dark green in the image. First, dihydroxyacetone phosphate (or glycerone phosphate) from glycolysis is used by the cytosolic enzyme glycerol-3-phosphate dehydrogenase [NAD(+)] to synthesize sn-glycerol 3-phosphate. Second, the mitochondrial outer membrane enzyme glycerol-3-phosphate acyltransferase esterifies an acyl-group to the sn-1 position of sn-glycerol 3-phosphate to form 1-acyl-sn-glycerol 3-phosphate (lysophosphatidic acid or LPA). Third, the enzyme 1-acyl-sn-glycerol-3-phosphate acyltransferase converts LPA into phosphatidic acid (PA or 1,2-diacyl-sn-glycerol 3-phosphate) by esterifying an acyl-group to the sn-2 position of the glycerol backbone. PA is then transferred to the inner mitochondrial membrane to continue cardiolipin synthesis. Fourth, magnesium-dependent phosphatidate cytidylyltransferase catalyzes the conversion of PA into CDP-diacylglycerol. Fifth, CDP-diacylglycerol--glycerol-3-phosphate 3-phosphatidyltransferase synthesizes phosphatidylglycerophosphate (PGP). Sixth, phosphatidylglycerophosphatase and protein-tyrosine phosphatase dephosphorylates PGP to form phosphatidylglycerol (PG). Last, cardiolipin synthase catalyzes the synthesis of cardiolipin by transferring a phosphatidyl group from a second CDP-diacylglycerol to PG. It requires a divalent metal cation cofactor.

References
PMID 16678169, PMID 21173190, PMID 22409430, PMID 16460752, PMID 24549054, PMID 7772607, PMID 14702039, PMID 17974005